Organism: Escherichia coli str. K-12 substr. MG1655
Category: Metabolite Pathway / Metabolic
Propagated by homology from SMP0000829

Summary
Serine biosynthesis is a major metabolic pathway in E. coli. Its end product, serine, is not only used in protein synthesis, but also as a precursor for the biosynthesis of glycine, cysteine, tryptophan, and phospholipids. In addition, it directly or indirectly serves as a source of one-carbon units for the biosynthesis of various compounds. The biosynthesis of serine starts with 3-phosphoglyceric acid being metabolized by a NAD driven D-3-phosphoglycerate dehydrogenase / α-ketoglutarate reductase resulting in the release of a NADH, a hydrogen ion and a phosphohydroxypyruvic acid. The latter compound then interacts with an L-glutamic acid through a 3-phosphoserine aminotransferase / phosphohydroxythreonine aminotransferase resulting in oxoglutaric acid and DL-D-phosphoserine. The DL-D-phosphoserine can also be imported into the cytoplasm through a phosphonate ABC transporter. The DL-D-phosphoserine is dephosphorylated by interacting with a water molecule through a phosphoserine phosphatase resulting in the release of a phosphate and an L-serine L-serine is then metabolized by being dehydrated through either a L-serine dehydratase 2 or a L-serine dehydratase 1 resulting in the release of a water molecule, a hydrogen ion and a 2-aminoacrylic acid. The latter compound is an isomer of a 2-iminopropanoate which reacts spontaneously with a water molecule and a hydrogen ion resulting in the release of Ammonium and pyruvic acid. Pyruvic acid then interacts with a coenzyme A through a NAD driven pyruvate dehydrogenase complex resulting in the release of a NADH, a carbon dioxide and an acetyl-CoA.

Pathway: Serine Biosynthesis and Metabolism (SMP0390453)